Glutathione metabolism in Staphylococcus aureus (strain MSSA476)
Subsystem of Path2Models BMID000000141228, a genome-scale metabolic model of Staphylococcus aureus (strain MSSA476). It holds 10 reactions and 8 genes.
The model assigns no subsystems; reactions are grouped by the KEGG pathway of their KEGG reaction, so a group may be only a fragment of its pathway. Arrows are two-way because the pipeline did not curate directions.

- CO(2) + D-ribulose 5-phosphate(2-) + NADPH ⇌ 6-phosphonatooxy-D-gluconate + NADP(+) in the intracellular. 6-phospho-D-gluconate:NADP+ 2-oxidoreductase (decarboxylating) (EC 1.1.1.-, 1.1.1.44), encoded by SAS1450. KEGG R01528.
- H(+) + 6-O-phosphono-D-glucono-1,5-lactone + NADPH ⇌ NADP(+) + beta-D-glucose 6-phosphate(2-) in the intracellular. D-glucose-6-phosphate:NADP+ 1-oxidoreductase (EC 1.1.1.49), encoded by SAS1445. KEGG R00835, R02736.
- CO(2) + 2-oxoglutarate + NADPH ⇌ NADP(+) + isocitrate(3-) in the intracellular. Isocitrate:NADP+ oxidoreductase (decarboxylating) (EC 1.1.1.42), encoded by SAS1622. KEGG R00267.
- H2O + R-S-Glutathione ⇌ H(+) + R-S-Cysteinylglycine + L-glutamate in the intracellular. (5-Glutamyl)-peptide:amino-acid 5-glutamyltransferase (EC 2.3.2.2), encoded by SAS0185. KEGG R03916.
- H2O + R-S-Cysteinylglycine ⇌ S-alkyl-L-cysteine + glycine in the intracellular. R04951 (EC 3.4.11.1, 3.4.11.2, 3.4.11.23, 3.4.13.-), encoded by SAS0812. KEGG R04951.
- H2O + L-cysteinylglycine ⇌ glycine + L-cysteine zwitterion in the intracellular. L-cysteinylglycine dipeptidase (EC 3.4.11.1, 3.4.11.2, 3.4.11.23, 3.4.13.-, 3.4.13.18, 3.4.13.3), encoded by SAS0812. KEGG R00899.
- H2O + glutathione ⇌ L-cysteinylglycine + L-glutamate in the intracellular. glutathione gamma-glutamylaminopeptidase (EC 2.3.2.2, 3.4.11.4, 3.4.19.13), encoded by SAS0185. KEGG R00494.
- H(+) + an L-amino acid + glutathione ⇌ 5-L-glutamyl amino acid + L-cysteinylglycine in the intracellular. glutathione:L-amino-acid 5-glutamyltransferase (EC 2.3.2.2), encoded by SAS0185. KEGG R01262.
- hexyl group + R-S-Glutathione ⇌ glutathione + RX in the intracellular. RX:glutathione R-transferase (EC 2.5.1.18), encoded by SAS0873. KEGG R03522.
- hydrogen peroxide + 2 glutathione ⇌ glutathione disulfide(2-) + 2 H2O in the intracellular. glutathione:hydrogen-peroxide oxidoreductase (EC 1.11.1.9), encoded by SAS1238 or SAS2507. KEGG R00274.